A KEGG organism pathway
Organism: Alteromonas sp. OM2203 (Prokaryotes > Bacteria > other Gammaproteobacteria > Alteromonas)
Genes are placed on KEGG's reference pathway by orthology. The organism may not use every step.
Only part of this genome's gene assignments is listed here.

Reaction sequence 1 (genes listed for only part of it)
Step 1: alpha-D-Glucose => alpha-D-Glucose 6-phosphate. ATP + alpha-D-Glucose <=> ADP + alpha-D-Glucose 6-phosphate (R01786, EC 2.7.1.2). Catalysed by glucokinase: ACM0P2_12085.
Step 2: alpha-D-Glucose 6-phosphate <=> D-Fructose 6-phosphate (R13199, EC 5.3.1.9). Catalysed by glucose-6-phosphate isomerase: pgi (ACM0P2_15125).
Step 3: D-Fructose 6-phosphate => D-Fructose 1,6-bisphosphate. ATP + D-Fructose 6-phosphate <=> ADP + D-Fructose 1,6-bisphosphate (R00756, EC 2.7.1.11). Catalysed by 6-phosphofructokinase 1: ACM0P2_10280.
Step 4: D-Fructose 1,6-bisphosphate <=> Glycerone phosphate + D-Glyceraldehyde 3-phosphate. Reaction R01068.
Step 5: Glycerone phosphate <=> D-Glyceraldehyde 3-phosphate. D-Glyceraldehyde 3-phosphate <=> Glycerone phosphate (R01015, EC 5.3.1.1). Catalysed by triosephosphate isomerase (TIM): tpiA (ACM0P2_09405).
Step 6: D-Glyceraldehyde 3-phosphate <=> 3-Phospho-D-glyceroyl phosphate. Reaction R01061 or R01063.
Step 7: 3-Phospho-D-glyceroyl phosphate <=> 3-Phospho-D-glycerate. Reaction R01512.
Step 8: 3-Phospho-D-glycerate <=> 2-Phospho-D-glycerate. 2-Phospho-D-glycerate <=> 3-Phospho-D-glycerate (R01518, EC 5.4.2.11). Catalysed by 2,3-bisphosphoglycerate-dependent phosphoglycerate mutase: gpmA (ACM0P2_01605).
Step 9: 2-Phospho-D-glycerate <=> Phosphoenolpyruvate. 2-Phospho-D-glycerate <=> Phosphoenolpyruvate + H2O (R00658, EC 4.2.1.11). Catalysed by enolase 1/2/3: eno (ACM0P2_04550).
Step 10: Phosphoenolpyruvate => Pyruvate. ATP + Pyruvate <=> ADP + Phosphoenolpyruvate (R00200, EC 2.7.1.40). Catalysed by pyruvate kinase: pyk (ACM0P2_12110).

Reaction sequence 2
Step 1: beta-D-Glucose 6-phosphate => D-Glucono-1,5-lactone 6-phosphate. beta-D-Glucose 6-phosphate + NADP+ <=> D-Glucono-1,5-lactone 6-phosphate + NADPH + H+ (R02736, EC 1.1.1.363, 1.1.1.49). Catalysed by glucose-6-phosphate 1-dehydrogenase: zwf (ACM0P2_12100). Alternatively: beta-D-Glucose 6-phosphate + NAD+ <=> D-Glucono-1,5-lactone 6-phosphate + NADH + H+ (R10907, EC 1.1.1.363). Catalysed by glucose-6-phosphate 1-dehydrogenase: zwf.
Step 2: D-Glucono-1,5-lactone 6-phosphate => 6-Phospho-D-gluconate. D-Glucono-1,5-lactone 6-phosphate + H2O <=> 6-Phospho-D-gluconate (R02035, EC 3.1.1.31). Catalysed by 6-phosphogluconolactonase: pgl (ACM0P2_12095).
Step 3: 6-Phospho-D-gluconate => D-Ribulose 5-phosphate. 6-Phospho-D-gluconate + NADP+ <=> D-Ribulose 5-phosphate + CO2 + NADPH + H+ (R01528, EC 1.1.1.44). Catalysed by 6-phosphogluconate dehydrogenase: gndA (ACM0P2_12050). Alternatively: 6-Phospho-D-gluconate + NAD+ <=> D-Ribulose 5-phosphate + CO2 + NADH + H+ (R10221, EC 1.1.1.343). Catalysed by 6-phosphogluconate dehydrogenase: gndA.

Reaction sequence 3 (genes listed for only part of it)
Step 1: Oxaloacetate + Propanoyl-CoA <=> 2-Methylcitrate. 2-Methylcitrate + CoA <=> Propanoyl-CoA + Oxaloacetate + H2O (R00931, EC 2.3.3.5). Catalysed by 2-methylcitrate synthase: prpC (ACM0P2_15355).
Step 2: 2-Methylcitrate => 2-Methyl-trans-aconitate. 2-Methylcitrate <=> 2-Methyl-trans-aconitate + H2O (R11263, EC 4.2.1.117). Catalysed by 2-methylcitrate dehydratase (2-methyl-trans-aconitate forming): acnD (ACM0P2_15360).
Step 3: 2-Methyl-trans-aconitate <=> (Z)-But-2-ene-1,2,3-tricarboxylate (R11264, EC 5.3.3.-). Catalysed by 2-methylaconitate isomerase: prpF (ACM0P2_15365).
Step 4: (Z)-But-2-ene-1,2,3-tricarboxylate <=> (2S,3R)-3-Hydroxybutane-1,2,3-tricarboxylate. (2S,3R)-3-Hydroxybutane-1,2,3-tricarboxylate <=> (Z)-But-2-ene-1,2,3-tricarboxylate + H2O (R04425, EC 4.2.1.99). Catalysed by aconitate hydratase A / 2-methylisocitrate dehydratase: acnA (ACM0P2_01615).
Step 5: (2S,3R)-3-Hydroxybutane-1,2,3-tricarboxylate <=> Succinate. (2S,3R)-3-Hydroxybutane-1,2,3-tricarboxylate <=> Pyruvate + Succinate (R00409, EC 4.1.3.30). Catalysed by methylisocitrate lyase: prpB (ACM0P2_15350).
Step 6: Succinate <=> Fumarate. Quinone + Succinate <=> Hydroquinone + Fumarate (R02164, EC 1.3.5.1). Catalysed by succinate dehydrogenase flavoprotein subunit: sdhA (ACM0P2_10045); succinate dehydrogenase membrane anchor subunit: sdhD (ACM0P2_10040).
Step 7: Fumarate <=> (S)-Malate. Reaction R01082.
Step 8: (S)-Malate <=> Oxaloacetate. (S)-Malate + NAD+ <=> Oxaloacetate + NADH + H+ (R00342, EC 1.1.1.37). Catalysed by malate dehydrogenase: mdh (ACM0P2_16850).

Reaction sequence 4 (genes listed for only part of it)
Step 1: D-Fructose 6-phosphate + D-Glyceraldehyde 3-phosphate <=> D-Erythrose 4-phosphate + D-Xylulose 5-phosphate (R01067, EC 2.2.1.1). Catalysed by transketolase: tkt (ACM0P2_04100).
Step 2: D-Erythrose 4-phosphate + D-Fructose 6-phosphate <=> Sedoheptulose 7-phosphate + D-Glyceraldehyde 3-phosphate. Sedoheptulose 7-phosphate + D-Glyceraldehyde 3-phosphate <=> D-Erythrose 4-phosphate + D-Fructose 6-phosphate (R08575, EC 2.2.1.2). Catalysed by transaldolase: tal (ACM0P2_15120).
Step 3: Sedoheptulose 7-phosphate + D-Glyceraldehyde 3-phosphate <=> D-Ribose 5-phosphate + D-Xylulose 5-phosphate (R01641, EC 2.2.1.1). Catalysed by transketolase: tkt.
Step 4: D-Xylulose 5-phosphate <=> D-Ribulose 5-phosphate. Reaction R01529.
Step 5: D-Ribulose 5-phosphate <=> D-Ribose 5-phosphate. D-Ribose 5-phosphate <=> D-Ribulose 5-phosphate (R01056, EC 5.3.1.6). Catalysed by ribose 5-phosphate isomerase A: rpiA (ACM0P2_14670).

Reaction sequence 5 (genes listed for only part of it)
Step 1: Oxaloacetate + Acetyl-CoA <=> Citrate. Citrate + CoA <=> Acetyl-CoA + H2O + Oxaloacetate (R00351, EC 2.3.3.5). Catalysed by 2-methylcitrate synthase: prpC.
Step 2: Citrate => Isocitrate. Citrate <=> cis-Aconitate + H2O (R01325, EC 4.2.1.3). Catalysed by aconitate hydratase A / 2-methylisocitrate dehydratase: acnA. Then: Isocitrate <=> cis-Aconitate + H2O (R01900, EC 4.2.1.3). Catalysed by aconitate hydratase A / 2-methylisocitrate dehydratase: acnA. Alternatively: Citrate <=> Isocitrate (R01324, EC 4.2.1.3). Catalysed by aconitate hydratase A / 2-methylisocitrate dehydratase: acnA.
Step 3: Isocitrate => 2-Oxoglutarate. Reaction R01899 then R00268 or R00267 or R00709.

Reaction sequence 6 (genes listed for only part of it)
Step 1: Glycine + Lipoylprotein => [Protein]-S8-aminomethyldihydrolipoyllysine + CO2. Reaction R03425.
Step 2: [Protein]-S8-aminomethyldihydrolipoyllysine + Tetrahydrofolate <=> Dihydrolipoylprotein + 5,10-Methylenetetrahydrofolate + Ammonia (R04125, EC 2.1.2.10). Catalysed by glycine cleavage system T protein (aminomethyltransferase): gcvT (ACM0P2_14585).
Step 3: Dihydrolipoylprotein => Lipoylprotein. Dihydrolipoylprotein + NAD+ <=> Lipoylprotein + NADH + H+ (R03815, EC 1.8.1.4). Catalysed by dihydrolipoyl dehydrogenase: lpdA (ACM0P2_14720).
Step 4: From the substrate of step 2: Glycine + Tetrahydrofolate => Ammonia + 5,10-Methylenetetrahydrofolate. Glycine + Tetrahydrofolate + NAD+ <=> 5,10-Methylenetetrahydrofolate + Ammonia + CO2 + NADH + H+ (R01221, EC 1.4.1.27). Catalysed by dihydrolipoyl dehydrogenase: lpdA; glycine cleavage system T protein (aminomethyltransferase): gcvT; glycine cleavage system H protein: gcvH (ACM0P2_14580).

Reaction sequence 7 (genes listed for only part of it)
Step 1: 3-Phospho-D-glycerate => 3-Phosphonooxypyruvate. Reaction R01513.
Step 2: 3-Phosphonooxypyruvate => O-Phospho-L-serine. O-Phospho-L-serine + 2-Oxoglutarate <=> 3-Phosphonooxypyruvate + L-Glutamate (R04173, EC 2.6.1.52). Catalysed by phosphoserine aminotransferase: serC (ACM0P2_10920).
Step 3: O-Phospho-L-serine => L-Serine. O-Phospho-L-serine + H2O <=> L-Serine + Orthophosphate (R00582, EC 3.1.3.3). Catalysed by phosphoserine phosphatase: serB (ACM0P2_13230).

Further reactions
  Acetyl-CoA => Malonyl-CoA. ATP + Acetyl-CoA + HCO3- <=> ADP + Orthophosphate + Malonyl-CoA (R00742, EC 6.4.1.2). Catalysed by acetyl-CoA carboxylase, biotin carboxylase subunit: accC (ACM0P2_19125); acetyl-CoA carboxylase carboxyl transferase subunit beta: accD (ACM0P2_12460); acetyl-CoA carboxylase biotin carboxyl carrier protein: accB (ACM0P2_19120).
  3-Hydroxypropionyl-CoA => Propenoyl-CoA. 3-Hydroxypropionyl-CoA <=> Propenoyl-CoA + H2O (R03045, EC 4.2.1.17). Catalysed by 3-hydroxyacyl-CoA dehydrogenase / enoyl-CoA hydratase / 3-hydroxybutyryl-CoA epimerase: fadJ (ACM0P2_06480); 3-hydroxyacyl-CoA dehydrogenase / enoyl-CoA hydratase / 3-hydroxybutyryl-CoA epimerase / enoyl-CoA isomerase: fadB (ACM0P2_02580).
  Crotonoyl-CoA <=> (S)-3-Hydroxybutanoyl-CoA. (S)-3-Hydroxybutanoyl-CoA <=> Crotonoyl-CoA + H2O (R03026, EC 4.2.1.17). Catalysed by 3-hydroxyacyl-CoA dehydrogenase / enoyl-CoA hydratase / 3-hydroxybutyryl-CoA epimerase: fadJ; 3-hydroxyacyl-CoA dehydrogenase / enoyl-CoA hydratase / 3-hydroxybutyryl-CoA epimerase / enoyl-CoA isomerase: fadB.
  (S)-3-Hydroxybutanoyl-CoA <=> Acetoacetyl-CoA. (S)-3-Hydroxybutanoyl-CoA + NAD+ <=> Acetoacetyl-CoA + NADH + H+ (R01975, EC 1.1.1.35). Catalysed by 3-hydroxyacyl-CoA dehydrogenase / enoyl-CoA hydratase / 3-hydroxybutyryl-CoA epimerase: fadJ; 3-hydroxyacyl-CoA dehydrogenase / enoyl-CoA hydratase / 3-hydroxybutyryl-CoA epimerase / enoyl-CoA isomerase: fadB.
  Pyruvate => Phosphoenolpyruvate. ATP + Pyruvate + H2O <=> AMP + Phosphoenolpyruvate + Orthophosphate (R00199, EC 2.7.9.2). Catalysed by pyruvate, water dikinase: ppsA (ACM0P2_09150).
  Phosphoenolpyruvate => Oxaloacetate. Orthophosphate + Oxaloacetate <=> H2O + Phosphoenolpyruvate + CO2 (R00345, EC 4.1.1.31). Catalysed by phosphoenolpyruvate carboxylase: ppc (ACM0P2_16835).
  Succinate <=> Succinyl-CoA. ATP + Succinate + CoA <=> ADP + Orthophosphate + Succinyl-CoA (R00405, EC 6.2.1.5). Catalysed by succinyl-CoA synthetase alpha subunit: sucD (ACM0P2_10070); succinyl-CoA synthetase beta subunit: sucC (ACM0P2_10065).
  D-Fructose 1,6-bisphosphate => D-Fructose 6-phosphate. D-Fructose 1,6-bisphosphate + H2O <=> D-Fructose 6-phosphate + Orthophosphate (R00762, EC 3.1.3.11). Catalysed by fructose-1,6-bisphosphatase I: ACM0P2_01035.
  Hydrogen peroxide => Oxygen. 2 Hydrogen peroxide <=> Oxygen + 2 H2O (R00009, EC 1.11.1.6). Catalysed by catalase: ACM0P2_12240.
  Glycine => L-Serine. 5,10-Methylenetetrahydrofolate + Glycine + H2O <=> Tetrahydrofolate + L-Serine (R00945, EC 2.1.2.1). Catalysed by glycine hydroxymethyltransferase: glyA (ACM0P2_13200).
  Acetyl phosphate <=> Acetyl-CoA. Acetyl-CoA + Orthophosphate <=> CoA + Acetyl phosphate (R00230, EC 2.3.1.8). Catalysed by phosphate acetyltransferase: pta (ACM0P2_07415).
  Acetate => Acetyl-CoA. ATP + Acetate + CoA <=> AMP + Diphosphate + Acetyl-CoA (R00235, EC 6.2.1.1). Catalysed by acetyl-CoA synthetase: acs (ACM0P2_16970).
  10-Formyltetrahydrofolate => 5,10-Methenyltetrahydrofolate. 5,10-Methenyltetrahydrofolate + H2O <=> 10-Formyltetrahydrofolate + H+ (R01655, EC 3.5.4.9). Catalysed by methylenetetrahydrofolate dehydrogenase (NADP+) / methenyltetrahydrofolate cyclohydrolase: folD (ACM0P2_13530).
  5,10-Methenyltetrahydrofolate => 5,10-Methylenetetrahydrofolate. 5,10-Methylenetetrahydrofolate + NADP+ <=> 5,10-Methenyltetrahydrofolate + NADPH (R01220, EC 1.5.1.5). Catalysed by methylenetetrahydrofolate dehydrogenase (NADP+) / methenyltetrahydrofolate cyclohydrolase: folD.
  5,10-Methylenetetrahydrofolate => 5-Methyltetrahydrofolate. 5-Methyltetrahydrofolate + NAD+ <=> 5,10-Methylenetetrahydrofolate + NADH + H+ (R07168, EC 1.5.1.54). Catalysed by methylenetetrahydrofolate reductase (NADH): metF (ACM0P2_17810).
  6-Phospho-D-gluconate => 2-Dehydro-3-deoxy-6-phospho-D-gluconate. 6-Phospho-D-gluconate <=> 2-Dehydro-3-deoxy-6-phospho-D-gluconate + H2O (R02036, EC 4.2.1.12). Catalysed by phosphogluconate dehydratase: edd (ACM0P2_12090).
  L-Serine => O-Acetyl-L-serine. L-Serine + Acetyl-CoA <=> O-Acetyl-L-serine + CoA (R00586, EC 2.3.1.30). Catalysed by serine O-acetyltransferase: cysE (ACM0P2_00970), cysE (ACM0P2_13715).
  Pyruvate => Acetyl-CoA. Pyruvate + CoA + NAD+ <=> Acetyl-CoA + CO2 + NADH + H+ (R00209, EC 1.2.1.104). Catalysed by pyruvate dehydrogenase E1 component: aceE (ACM0P2_14730); dihydrolipoyl dehydrogenase: lpdA; pyruvate dehydrogenase E2 component (dihydrolipoyllysine-residue acetyltransferase): aceF (ACM0P2_14725).
  Crotonoyl-CoA => Butanoyl-CoA. Butanoyl-CoA + NAD+ <=> Crotonoyl-CoA + NADH + H+ (R01171, EC 1.3.1.44). Catalysed by enoyl-[acyl-carrier protein] reductase / trans-2-enoyl-CoA reductase (NAD+): fabV (ACM0P2_16825).
  2-Oxoglutarate => Succinyl-CoA. 2-Oxoglutarate + CoA + NAD+ <=> Succinyl-CoA + CO2 + NADH + H+ (R08549, EC 1.2.1.105). Catalysed by dihydrolipoyl dehydrogenase: lpdA; 2-oxoglutarate dehydrogenase E2 component (dihydrolipoamide succinyltransferase): odhB (ACM0P2_10060).
  alpha-D-Glucose 6-phosphate <=> beta-D-Fructose 6-phosphate (R02740, EC 5.3.1.9). Catalysed by glucose-6-phosphate isomerase: pgi.
  L-Serine => Ammonia + Pyruvate. L-Serine <=> Pyruvate + Ammonia (R00220, EC 4.3.1.19). Catalysed by threonine dehydratase: ilvA (ACM0P2_19570).
  Formaldehyde => Formate. S-Formylglutathione + H2O <=> Formate + Glutathione (R00527, EC 3.1.2.12). Catalysed by S-formylglutathione hydrolase: fghA (ACM0P2_16475).

The pathway described above: Carbon metabolism - Alteromonas sp. OM2203
KEGG pathway altz01200
Class: Pathway map

Modules complete in this genome
  Cysteine biosynthesis, serine => cysteine (M00021)
  Citrate cycle, first carbon oxidation, oxaloacetate => 2-oxoglutarate (M00010)
  Citrate cycle, second carbon oxidation, 2-oxoglutarate => oxaloacetate (M00011)
  Glyoxylate cycle (M00012)
  Glycolysis, core module involving three-carbon compounds (M00002)
  Pentose phosphate pathway, oxidative phase, glucose-6P => ribulose-5P (M00006)
  Glycolysis (Embden-Meyerhof pathway), glucose => pyruvate (M00001)
  Pentose phosphate pathway, non-oxidative phase, fructose-6P => ribose-5P (M00007)
  Entner-Doudoroff pathway, glucose-6P => glyceraldehyde-3P + pyruvate (M00008)
  Phosphate acetyltransferase-acetate kinase pathway, acetyl-CoA => acetate (M00579)
  CAM (Crassulacean acid metabolism), dark (M00168)
  Pyruvate oxidation, pyruvate => acetyl-CoA (M00307)
  Methylcitrate cycle (M00982)
